One subsystem of RECON4_modified (SysBioChalmers/EnzymeConstrained_humanModels), a genome-scale metabolic model of an organism or community that the file does not name: 3 reactions.

1. Formation of Triglycerides in Adipocytes
   2 H2O + 2 linoleoyl-CoA + 2 oleoyl-CoA + palmitoyl-CoA + 2 sn-glycerol-3-phosphate + stearoyl-CoA -> 6 CoA + 2 Pi + 2 TAG-VLDL pool  (cytosol)
   Evidence: PMID 6650449, 8685239, 16446749

2. Formation of Triglycerides in Adipocytes, Nonessential Fas
   2 H2O + myristoyl-CoA + 2 oleoyl-CoA + palmitoleoyl-CoA + palmitoyl-CoA + 2 sn-glycerol-3-phosphate + stearoyl-CoA -> 6 CoA + 2 Pi + 2 TAG-VLDL pool  (cytosol)
   Evidence: PMID 6650449, 8685239, 16446749

3. Formation of Triglycerides in Adipocytes, Essential Fas
   (4Z,7Z,10Z,13Z,16Z,19Z)-docosahexaenoyl-CoA + (5Z,8Z,11Z,14Z,17Z)-eicosapentaenoyl-CoA + arachidonyl-CoA + 2 H2O + linolenoyl-CoA + linoleoyl-CoA + 2 sn-glycerol-3-phosphate -> 6 CoA + 2 Pi + 2 TAG-VLDL pool  (cytosol)
   Evidence: PMID 6650449, 8685239, 16446749

Subsystem: Triglycerides formation